Pyruvate metabolism in Achromobacter xylosoxidans
Subsystem of Achromobacter xylosoxidans GCA_001275865.1 (cristalzucsd/Achromobacter_xylosoxidans), a genome-scale metabolic model of Achromobacter xylosoxidans. It holds 10 reactions and 12 genes.
The model file names no subsystems; reactions are grouped by the subsystem or pathway that their identifiers have in BiGG, VMH, KEGG or MetaCyc, so a group may be only a fragment of its pathway.

1. Acetyl-CoA synthetase (ACS), EC 6.2.1.1
   Acetate + ATP + CoA => Acetyl-CoA + Diphosphate + AMP  (cytoplasm)
   Genes: G_KOQ50463__46__1 [KOQ50463.1] or G_KOQ40438__46__1 [KOQ40438.1] or G_KOQ43169__46__1 [KOQ43169.1] or G_KOQ40193__46__1 [KOQ40193.1]

2. Acetaldehyde dehydrogenase (acetylating) (ACALD), EC 1.2.1.10
   NAD+ + CoA + Acetaldehyde <=> H+ + Acetyl-CoA + NADH  (cytoplasm)
   Genes: G_KOQ49681__46__1 [KOQ49681.1]

3. Phosphotransacetylase (PTAr), EC 2.3.1.8
   Acetyl-CoA + Phosphate <=> Acetyl phosphate + CoA  (cytoplasm)
   Genes: G_KOQ51304__46__1 [KOQ51304.1] or G_KOQ51304__46__1 [KOQ51304.1]

4. Acetate kinase (ACKr), EC 2.7.2.15, 2.7.2.1
   Acetate + ATP <=> Acetyl phosphate + ADP  (cytoplasm)
   Genes: G_KOQ42463__46__1 [KOQ42463.1] or G_KOQ42463__46__1 [KOQ42463.1]

5. Pyruvate synthase (POR5)
   2 Flavodoxin semi oxidized + Pyruvate + CoA <=> 2 Flavodoxin reduced + H+ + Acetyl-CoA + CO2  (cytoplasm)

6. Alcohol dehydrogenase (ethanol) (ALCD2x), EC 1.1.1.71, 1.1.1.1
   NAD+ + Ethanol <=> H+ + NADH + Acetaldehyde  (cytoplasm)
   Genes: G_KOQ49681__46__1 [KOQ49681.1] or G_KOQ39158__46__1 [KOQ39158.1] or G_KOQ47707__46__1 [KOQ47707.1]

7. Oxaloacetate decarboxylase (OAADC), EC 4.1.1.3, 1.1.1.38, 1.1.1.40
   H+ + Oxaloacetate => Pyruvate + CO2  (cytoplasm)
   Genes: G_KOQ50361__46__1 [KOQ50361.1]

8. Pyruvate formate lyase (PFL), EC 2.3.1.54
   Pyruvate + CoA => Acetyl-CoA + Formate  (cytoplasm)

9. Formate-hydrogen lyase (FHL)
   H+ + Formate => Hydrogen + CO2  (cytoplasm)
   Genes: G_KOQ51778__46__1 [KOQ51778.1] Closed in the default model.

10. D-lactate dehydrogenase (LDH_D), EC 1.1.1.28
   NAD+ + D-Lactate <=> H+ + Pyruvate + NADH  (cytoplasm)
   Genes: G_KOQ39564__46__1 [KOQ39564.1]

Genes: G_KOQ49681__46__1, G_KOQ50463__46__1, G_KOQ40438__46__1, G_KOQ43169__46__1, G_KOQ40193__46__1, G_KOQ51304__46__1, G_KOQ42463__46__1, G_KOQ39158__46__1, G_KOQ47707__46__1, G_KOQ50361__46__1, G_KOQ51778__46__1, G_KOQ39564__46__1